m9-EX_glc__D_e10.0-deletion_CraContext_Model (extrevaro/e-merlin): Transport, Inner Membrane
Organism: Escherichia coli str. K-12 substr. MG1655
112 reactions and 122 genes.
The model file names no subsystems; reactions are grouped by the subsystem or pathway that their identifiers have in BiGG, VMH, KEGG or MetaCyc, so a group may be only a fragment of its pathway.

1. 5-Methylthio-D-ribose transport via proton symport (periplasm)
   5-Methylthio-D-ribose [cytosol] + H+ [cytosol] => 5-Methylthio-D-ribose [periplasm] + H+ [periplasm]

2. Acetoacetate transport via proton symport  (periplasm)
   Acetoacetate [periplasm] + H+ [periplasm] <=> Acetoacetate [cytosol] + H+ [cytosol]
   Genes: atoE [b2223]

3. 5-Dehydro-D-gluconate transport via proton symport, reversible (periplasm)
   5-Dehydro-D-gluconate [periplasm] + H+ [periplasm] <=> 5-Dehydro-D-gluconate [cytosol] + H+ [cytosol]
   Genes: idnT [b4265]

4. O-Acetyl-L-serine export via facilitated transport
   O-Acetyl-L-serine [cytosol] => O-Acetyl-L-serine [periplasm]
   Genes: eamA [b1533] or eamB [b2578]

5. Acetate reversible transport via proton symport (periplasm)
   Acetate [periplasm] + H+ [periplasm] <=> Acetate [cytosol] + H+ [cytosol]

6. D-alanyl-D-alanine (DalaDala) transport via ABC system (periplasm)
   D-Alanyl-D-alanine [periplasm] + ATP C10H12N5O13P3 [cytosol] + H2O [cytosol] => ADP C10H12N5O10P2 [cytosol] + D-Alanyl-D-alanine [cytosol] + H+ [cytosol] + Phosphate [cytosol]
   Genes: (ddpF [b1483] and ddpD [b1484] and ddpC [b1485] and ddpB [b1486] and ddpA [b1487]) or (dppF [b3540] and dppD [b3541] and dppC [b3542] and dppB [b3543] and dppA [b3544])

7. L-alanine transport via ABC system (periplasm)
   L-Alanine [periplasm] + ATP C10H12N5O13P3 [cytosol] + H2O [cytosol] => ADP C10H12N5O10P2 [cytosol] + L-Alanine [cytosol] + H+ [cytosol] + Phosphate [cytosol]
   Genes: livF [b3454] and livG [b3455] and livM [b3456] and livH [b3457] and livJ [b3460]

8. L-alanine transport in via sodium symport (periplasm)
   L-Alanine [periplasm] + Sodium [periplasm] => L-Alanine [cytosol] + Sodium [cytosol]
   Genes: yaaJ [b0007]

9. Allantoin transport in via proton symport (periplasm)
   Allantoin [periplasm] + H+ [periplasm] <=> Allantoin [cytosol] + H+ [cytosol]
   Genes: allW [b0511]

10. D-allose transport via ABC system (periplasm)
   D-Allose [periplasm] + ATP C10H12N5O13P3 [cytosol] + H2O [cytosol] => ADP C10H12N5O10P2 [cytosol] + D-Allose [cytosol] + H+ [cytosol] + Phosphate [cytosol]
   Genes: alsC [b4086] and alsA [b4087] and alsB [b4088]

11. L-asparate transport via proton symport (3 H) (periplasm)
   L-Aspartate [periplasm] + 3 H+ [periplasm] => L-Aspartate [cytosol] + 3 H+ [cytosol]
   Genes: dcuB [b4123] or dcuA [b4138]

12. L-aspartate transport in via proton symport (periplasm)
   L-Aspartate [periplasm] + H+ [periplasm] => L-Aspartate [cytosol] + H+ [cytosol]
   Genes: gltP [b4077]

13. Cob(1)alamin transport via ABC system (periplasm), EC 3.6.3.33
   ATP C10H12N5O13P3 [cytosol] + Cob(I)alamin [periplasm] + H2O [cytosol] => ADP C10H12N5O10P2 [cytosol] + Cob(I)alamin [cytosol] + H+ [cytosol] + Phosphate [cytosol]
   Genes: btuF [b0158] and btuD [b1709] and btuC [b1711]

14. Butanesulfonate transport via ABC system (periplasm)
   ATP C10H12N5O13P3 [cytosol] + Butanesulfonate [periplasm] + H2O [cytosol] => ADP C10H12N5O10P2 [cytosol] + Butanesulfonate [cytosol] + H+ [cytosol] + Phosphate [cytosol]
   Genes: (tauA [b0365] and tauB [b0366] and tauC [b0367]) or (ssuB [b0933] and ssuC [b0934] and ssuA [b0936])

15. L-Cysteinylglycine (Cys-Gly) transport via ABC system (periplasm)
   ATP C10H12N5O13P3 [cytosol] + Cys Gly C5H10N2O3S [periplasm] + H2O [cytosol] => ADP C10H12N5O10P2 [cytosol] + Cys Gly C5H10N2O3S [cytosol] + H+ [cytosol] + Phosphate [cytosol]
   Genes: dppF [b3540] and dppD [b3541] and dppC [b3542] and dppB [b3543] and dppA [b3544]

16. Choline transport via proton symport (periplasm)
   Choline C5H14NO [periplasm] + H+ [periplasm] => Choline C5H14NO [cytosol] + H+ [cytosol]
   Genes: betT [b0314] or yeaV [b1801]

17. Butyrate transport via proton symport, reversible (periplasm)
   Butyrate (n-C4:0) [periplasm] + H+ [periplasm] <=> Butyrate (n-C4:0) [cytosol] + H+ [cytosol]
   Genes: atoE [b2223]

18. Chitobiose transport via PEP:Pyr PTS (periplasm)
   N,N'-diacetylchitobiose [periplasm] + Phosphoenolpyruvate [cytosol] => Diacetylchitobiose-6-phosphate [cytosol] + Pyruvate [cytosol]
   Genes: ptsI [b2416]

19. CO2 transporter via diffusion (periplasm)
   CO2 [periplasm] <=> CO2 [cytosol]
   Genes: none (spontaneous)

20. Coprogen transport via ABC system (periplasm)
   ATP C10H12N5O13P3 [cytosol] + Coprogen [periplasm] + H2O [cytosol] => ADP C10H12N5O10P2 [cytosol] + Coprogen [cytosol] + H+ [cytosol] + Phosphate [cytosol]
   Genes: fhuC [b0151] and fhuD [b0152] and fhuB [b0153]

21. L-cysteine export via facilitated transport
   L-Cysteine [cytosol] => L-Cysteine [periplasm]
   Genes: eamA [b1533] or eamB [b2578]

22. Cytosine transport in via proton symport (periplasm)
   Cytosine [periplasm] + H+ [periplasm] => Cytosine [cytosol] + H+ [cytosol]
   Genes: codB [b0336]

23. Aerobactin transport via ABC system (periplasm)
   Aerobactin [periplasm] + ATP C10H12N5O13P3 [cytosol] + H2O [cytosol] => ADP C10H12N5O10P2 [cytosol] + Aerobactin [cytosol] + H+ [cytosol] + Phosphate [cytosol]
   Genes: fhuC [b0151] and fhuD [b0152] and fhuB [b0153]

24. D-alanine transport in via proton symport (periplasm)
   D-Alanine [periplasm] + H+ [periplasm] => D-Alanine [cytosol] + H+ [cytosol]
   Genes: cycA [b4208]

25. 2-dehydro-3-deoxy-D-gluconate transport via proton symport, reversible (periplasm)
   2-Dehydro-3-deoxy-D-gluconate [periplasm] + H+ [periplasm] <=> 2-Dehydro-3-deoxy-D-gluconate [cytosol] + H+ [cytosol]
   Genes: kdgT [b3909]

26. L-arabinose transport via proton antiport (periplasm)
   L-Arabinose [cytosol] + H+ [periplasm] => L-Arabinose [periplasm] + H+ [cytosol]
   Genes: ydeA [b1528]

27. L-arginine transport out via proton antiport (cytoplasm to periplasm)
   L-Arginine [cytosol] + H+ [periplasm] => L-Arginine [periplasm] + H+ [cytosol]
   Genes: argO [b2923]

28. Ethanesulfonate transport via ABC system (periplasm)
   ATP C10H12N5O13P3 [cytosol] + Ethanesulfonate [periplasm] + H2O [cytosol] => ADP C10H12N5O10P2 [cytosol] + Ethanesulfonate [cytosol] + H+ [cytosol] + Phosphate [cytosol]
   Genes: ssuB [b0933] and ssuC [b0934] and ssuA [b0936]

29. Fructose-6-phosphate transport via phosphate antiport (periplasm)
   D-Fructose 6-phosphate [periplasm] + 2 Phosphate [cytosol] => D-Fructose 6-phosphate [cytosol] + 2 Phosphate [periplasm]
   Genes: uhpT [b3666]

30. D-fructose transport via PEP:Pyr PTS (periplasm)
   D-Fructose [periplasm] + Phosphoenolpyruvate [cytosol] => D-Fructose 1-phosphate [cytosol] + Pyruvate [cytosol]
   Genes: fruA [b2167] and fruB [b2169] and ptsH [b2415] and ptsI [b2416]

31. Fumarate transport via proton symport (3 H) (periplasm)
   Fumarate [periplasm] + 3 H+ [periplasm] => Fumarate [cytosol] + 3 H+ [cytosol]
   Genes: dcuC [b0621] or dcuB [b4123] or dcuA [b4138]

32. Glucose-6-phosphate transport via phosphate antiport (periplasm)
   D-Glucose 6-phosphate [periplasm] + 2 Phosphate [cytosol] => D-Glucose 6-phosphate [cytosol] + 2 Phosphate [periplasm]
   Genes: uhpT [b3666]

33. D-gluconate transport via proton symport, reversible (periplasm)
   D-Gluconate [periplasm] + H+ [periplasm] <=> D-Gluconate [cytosol] + H+ [cytosol]
   Genes: gntT [b3415] or idnT [b4265] or gntP [b4321] or gntU [b4476]

34. D-galactarte transport via proton symport, reversible (periplasm)
   D-Galactarate [periplasm] + H+ [periplasm] <=> D-Galactarate [cytosol] + H+ [cytosol]
   Genes: gudP [b2789] or garP [b3127]

35. D-glucarate transport via proton symport, reversible (periplasm)
   D-Glucarate [periplasm] + H+ [periplasm] <=> D-Glucarate [cytosol] + H+ [cytosol]
   Genes: gudP [b2789] or garP [b3127]

36. D-glucuronate transport via proton symport, reversible (periplasm)
   D-Glucuronate [periplasm] + H+ [periplasm] <=> D-Glucuronate [cytosol] + H+ [cytosol]
   Genes: exuT [b3093] or kdgT [b3909]

37. D-glucose transport in via proton symport (periplasm)
   D-Glucose [periplasm] + H+ [periplasm] => D-Glucose [cytosol] + H+ [cytosol]
   Genes: galP [b2943]

38. D-Glucosamine 6-phosphate transport via phosphate antiport (periplasm)
   D-Glucosamine 6-phosphate [periplasm] + 2 Phosphate [cytosol] => D-Glucosamine 6-phosphate [cytosol] + 2 Phosphate [periplasm]
   Genes: uhpT [b3666]

39. L-glutamate transport via proton symport, reversible (periplasm)
   L-Glutamate [periplasm] + H+ [periplasm] <=> L-Glutamate [cytosol] + H+ [cytosol]
   Genes: gltP [b4077]

40. 4-aminobutyrate/glutamate antiport (periplasm)
   4-Aminobutanoate [cytosol] + L-Glutamate [periplasm] <=> 4-Aminobutanoate [periplasm] + L-Glutamate [cytosol]
   Genes: gadC [b1492]

41. 4-aminobutyrate transport in via proton symport (periplasm)
   4-Aminobutanoate [periplasm] + H+ [periplasm] => 4-Aminobutanoate [cytosol] + H+ [cytosol]
   Genes: gabP [b2663]

42. Na+/glutamate symport (periplasm)
   L-Glutamate [periplasm] + Sodium [periplasm] => L-Glutamate [cytosol] + Sodium [cytosol]
   Genes: gltS [b3653]

43. Glyceraldehyde facilitated diffusion (periplasm)
   D-Glyceraldehyde [periplasm] <=> D-Glyceraldehyde [cytosol]
   Genes: glpF [b3927]

44. Glycine betaine transport via proton symport (periplasm)
   Glycine betaine [periplasm] + H+ [periplasm] => Glycine betaine [cytosol] + H+ [cytosol]
   Genes: yeaV [b1801] or proP [b4111]

45. D-glycerate transport via proton symport, reversible (periplasm)
   (R)-Glycerate [periplasm] + H+ [periplasm] <=> (R)-Glycerate [cytosol] + H+ [cytosol]
   Genes: gudP [b2789] or garP [b3127]

46. H2O transport via diffusion (periplasm)
   H2O [periplasm] <=> H2O [cytosol]
   Genes: aqpZ [b0875] (can also be spontaneous)

47. Glycolate transport via proton symport, reversible (periplasm)
   Glycolate C2H3O3 [periplasm] + H+ [periplasm] <=> Glycolate C2H3O3 [cytosol] + H+ [cytosol]
   Genes: glcA [b2975] or lldP [b3603]

48. Glycerol transport via channel (periplasm)
   Glycerol [cytosol] <=> Glycerol [periplasm]
   Genes: glpF [b3927] (can also be spontaneous)

49. Glycine transport in via proton symport (periplasm)
   Glycine [periplasm] + H+ [periplasm] => Glycine [cytosol] + H+ [cytosol]
   Genes: yeaV [b1801] or cycA [b4208]

50. Glycine transport in via proton symport (periplasm)
   Glycine [periplasm] + H+ [periplasm] <=> Glycine [cytosol] + H+ [cytosol]

51. 3-hydroxycinnamic acid transport via proton symport, reversible (periplasm)
   3-hydroxycinnamic acid [periplasm] + H+ [periplasm] <=> 3-hydroxycinnamic acid [cytosol] + H+ [cytosol]
   Genes: mhpT [b0353]

52. Glycine transport in via sodium symport (periplasm)
   Glycine [periplasm] + Sodium [periplasm] => Glycine [cytosol] + Sodium [cytosol]
   Genes: yaaJ [b0007]

53. Hexanoate transport via proton symport, reversible (periplasm)
   H+ [periplasm] + Hexanoate (n-C6:0) [periplasm] <=> H+ [cytosol] + Hexanoate (n-C6:0) [cytosol]
   Genes: atoE [b2223]

54. Enterochelin transport (secretion)
   Enterochelin [cytosol] + H+ [periplasm] => Enterochelin [periplasm] + H+ [cytosol]
   Genes: entS [b0591]

55. 3-(3-hydroxyphenyl)propionate transport via proton symport, reversible (periplasm)
   3-(3-hydroxy-phenyl)propionate [periplasm] + H+ [periplasm] <=> 3-(3-hydroxy-phenyl)propionate [cytosol] + H+ [cytosol]
   Genes: mhpT [b0353]

56. Isethionate transport via ABC system (periplasm)
   ATP C10H12N5O13P3 [cytosol] + H2O [cytosol] + Isethionic acid [periplasm] => ADP C10H12N5O10P2 [cytosol] + H+ [cytosol] + Isethionic acid [cytosol] + Phosphate [cytosol]
   Genes: (tauA [b0365] and tauB [b0366] and tauC [b0367]) or (ssuB [b0933] and ssuC [b0934] and ssuA [b0936])

57. L-idonate transport via proton symport, reversible (periplasm), EC 3.6.3
   H+ [periplasm] + L-Idonate [periplasm] <=> H+ [cytosol] + L-Idonate [cytosol]
   Genes: idnT [b4265]

58. L-alanyl-D-glutamate transport in via proton symport (periplasm)
   L-alanine-D-glutamate [periplasm] + H+ [periplasm] => L-alanine-D-glutamate [cytosol] + H+ [cytosol]
   Genes: dtpD [b0709] or dtpA [b1634] or dtpB [b3496] or dtpC [b4130]

59. L-alanyl-L-glutamate transport in via proton symport (periplasm)
   L-alanine-L-glutamate [periplasm] + H+ [periplasm] => L-alanine-L-glutamate [cytosol] + H+ [cytosol]
   Genes: dtpD [b0709] or dtpA [b1634] or dtpB [b3496] or dtpC [b4130]

60. L-isoleucine transport via ABC system (periplasm)
   ATP C10H12N5O13P3 [cytosol] + H2O [cytosol] + L-Isoleucine [periplasm] => ADP C10H12N5O10P2 [cytosol] + H+ [cytosol] + L-Isoleucine [cytosol] + Phosphate [cytosol]
   Genes: livF [b3454] and livG [b3455] and livM [b3456] and livH [b3457] and livJ [b3460]

61. L-isoleucine reversible transport via proton symport (periplasm)
   H+ [periplasm] + L-Isoleucine [periplasm] <=> H+ [cytosol] + L-Isoleucine [cytosol]
   Genes: brnQ [b0401]

62. Indole transport via proton symport, reversible (periplasm)
   H+ [periplasm] + Indole [periplasm] <=> H+ [cytosol] + Indole [cytosol]
   Genes: mtr [b3161]

63. L-leucine transport via ABC system (periplasm)
   ATP C10H12N5O13P3 [cytosol] + H2O [cytosol] + L-Leucine [periplasm] => ADP C10H12N5O10P2 [cytosol] + H+ [cytosol] + L-Leucine [cytosol] + Phosphate [cytosol]
   Genes: (livF [b3454] and livG [b3455] and livM [b3456] and livH [b3457] and livK [b3458]) or (livF [b3454] and livG [b3455] and livM [b3456] and livH [b3457] and livJ [b3460])

64. L-leucine reversible transport via proton symport (periplasm)
   H+ [periplasm] + L-Leucine [periplasm] <=> H+ [cytosol] + L-Leucine [cytosol]
   Genes: brnQ [b0401]

65. Melibiose transport in via antiport (periplasm)
   H+ [periplasm] + Melibiose C12H22O11 [cytosol] => H+ [cytosol] + Melibiose C12H22O11 [periplasm]
   Genes: ydeA [b1528]

66. Methanol reversible transport via diffusion (periplasm)
   Methanol [periplasm] <=> Methanol [cytosol]
   Genes: none (spontaneous)

67. D-methionine transport via ABC system (periplasm)
   ATP C10H12N5O13P3 [cytosol] + H2O [cytosol] + D-Methionine [periplasm] => ADP C10H12N5O10P2 [cytosol] + H+ [cytosol] + D-Methionine [cytosol] + Phosphate [cytosol]
   Genes: metQ [b0197] and metI [b0198] and metN [b0199]

68. Malate transport via proton symport (3 H) (periplasm)
   3 H+ [periplasm] + L-Malate [periplasm] => 3 H+ [cytosol] + L-Malate [cytosol]
   Genes: dcuB [b4123] or dcuA [b4138]

69. Mannose-6-phosphate transport via phosphate antiport (periplasm)
   D-Mannose 6-phosphate [periplasm] + 2 Phosphate [cytosol] => D-Mannose 6-phosphate [cytosol] + 2 Phosphate [periplasm]
   Genes: uhpT [b3666]

70. L-methionine transport via ABC system (periplasm)
   ATP C10H12N5O13P3 [cytosol] + H2O [cytosol] + L-Methionine [periplasm] => ADP C10H12N5O10P2 [cytosol] + H+ [cytosol] + L-Methionine [cytosol] + Phosphate [cytosol]
   Genes: metQ [b0197] and metI [b0198] and metN [b0199]

71. Manganese (Mn+2) transport in via proton symport (periplasm)
   H+ [periplasm] + Manganese [periplasm] => H+ [cytosol] + Manganese [cytosol]
   Genes: mntH [b2392]

72. Methanesulfonate transport via ABC system (periplasm)
   ATP C10H12N5O13P3 [cytosol] + H2O [cytosol] + Methanesulfonate [periplasm] => ADP C10H12N5O10P2 [cytosol] + H+ [cytosol] + Methanesulfonate [cytosol] + Phosphate [cytosol]
   Genes: ssuB [b0933] and ssuC [b0934] and ssuA [b0936]

73. NMN permease (periplasm)
   NMN C11H14N2O8P [periplasm] => NMN C11H14N2O8P [cytosol]
   Genes: pnuC [b0751]

74. Phosphatidylglycerol transport via ABC system (n-C16:0, periplasm)
   ATP C10H12N5O13P3 [cytosol] + H2O [cytosol] + Phosphatidylglycerol (dihexadecanoyl, n-C16:0) [cytosol] => ADP C10H12N5O10P2 [cytosol] + H+ [cytosol] + Phosphatidylglycerol (dihexadecanoyl, n-C16:0) [periplasm] + Phosphate [cytosol]
   Genes: msbA [b0914]

75. Phosphatidylglycerol transport via ABC system (n-C16:1, periplasm)
   ATP C10H12N5O13P3 [cytosol] + H2O [cytosol] + Phosphatidylglycerol (dihexadec-9-enoyl, n-C16:1) [cytosol] => ADP C10H12N5O10P2 [cytosol] + H+ [cytosol] + Phosphatidylglycerol (dihexadec-9-enoyl, n-C16:1) [periplasm] + Phosphate [cytosol]
   Genes: msbA [b0914]

76. Phosphatidylethanolamine transport via ABC system (n-C16:0, periplasm)
   ATP C10H12N5O13P3 [cytosol] + H2O [cytosol] + Phosphatidylethanolamine (dihexadecanoyl, n-C16:0) [cytosol] => ADP C10H12N5O10P2 [cytosol] + H+ [cytosol] + Phosphatidylethanolamine (dihexadecanoyl, n-C16:0) [periplasm] + Phosphate [cytosol]
   Genes: msbA [b0914]

77. Phosphatidylethanolamine transport via ABC system (n-C16:1, periplasm)
   ATP C10H12N5O13P3 [cytosol] + H2O [cytosol] + Phosphatidylethanolamine (dihexadec-9enoyl, n-C16:1) [cytosol] => ADP C10H12N5O10P2 [cytosol] + H+ [cytosol] + Phosphatidylethanolamine (dihexadec-9enoyl, n-C16:1) [periplasm] + Phosphate [cytosol]
   Genes: msbA [b0914]

78. Phosphatidylglycerol transport via ABC system (n-C18:1, periplasm)
   ATP C10H12N5O13P3 [cytosol] + H2O [cytosol] + Phosphatidylglycerol (dioctadec-11-enoyl, n-C18:1) [cytosol] => ADP C10H12N5O10P2 [cytosol] + H+ [cytosol] + Phosphatidylglycerol (dioctadec-11-enoyl, n-C18:1) [periplasm] + Phosphate [cytosol]
   Genes: msbA [b0914]

79. Phosphatidylethanolamine transport via ABC system (n-C18:1, periplasm)
   ATP C10H12N5O13P3 [cytosol] + H2O [cytosol] + Phosphatidylethanolamine (dioctadec-11-enoyl, n-C18:1) [cytosol] => ADP C10H12N5O10P2 [cytosol] + H+ [cytosol] + Phosphatidylethanolamine (dioctadec-11-enoyl, n-C18:1) [periplasm] + Phosphate [cytosol]
   Genes: msbA [b0914]

80. L-lysine transport out via proton antiport (cytoplasm to periplasm)
   H+ [periplasm] + L-Lysine [cytosol] => H+ [cytosol] + L-Lysine [periplasm]
   Genes: argO [b2923]

81. Pantothenate sodium symporter (periplasm)
   Sodium [periplasm] + (R)-Pantothenate [periplasm] => Sodium [cytosol] + (R)-Pantothenate [cytosol]
   Genes: panF [b3258]

82. Na+/Propionate symporter (periplasm)
   Sodium [periplasm] + Propionate (n-C3:0) [periplasm] => Sodium [cytosol] + Propionate (n-C3:0) [cytosol]
   Genes: putP [b1015]

83. L-Prolinylglycine (Pro-Gly) transport via ABC system (periplasm)
   ATP C10H12N5O13P3 [cytosol] + H2O [cytosol] + L-Prolinylglycine [periplasm] => ADP C10H12N5O10P2 [cytosol] + H+ [cytosol] + Phosphate [cytosol] + L-Prolinylglycine [cytosol]
   Genes: dppF [b3540] and dppD [b3541] and dppC [b3542] and dppB [b3543] and dppA [b3544]

84. Na+/Proline-L symporter (periplasm)
   Sodium [periplasm] + L-Proline [periplasm] => Sodium [cytosol] + L-Proline [cytosol]
   Genes: putP [b1015]

85. Putrescine/ornithine antiporter (periplasm)
   Ornithine [cytosol] + Putrescine [periplasm] <=> Ornithine [periplasm] + Putrescine [cytosol]
   Genes: potE [b0692]

86. L-serine via sodium symport (periplasm)
   Sodium [periplasm] + L-Serine [periplasm] => Sodium [cytosol] + L-Serine [cytosol]
   Genes: sstT [b3089]

87. Putrescine transport via ABC system (periplasm), EC 3.6.3.31
   ATP C10H12N5O13P3 [cytosol] + H2O [cytosol] + Putrescine [periplasm] => ADP C10H12N5O10P2 [cytosol] + H+ [cytosol] + Phosphate [cytosol] + Putrescine [cytosol]
   Genes: (potF [b0854] and potG [b0855] and potH [b0856] and potI [b0857]) or (potD [b1123] and potC [b1124] and potB [b1125] and potA [b1126]) or (ydcS [b1440] and ydcT [b1441] and ydcU [b1442] and ydcV [b1443])

88. Putrescine transport in via proton symport
   H+ [periplasm] + Putrescine [periplasm] => H+ [cytosol] + Putrescine [cytosol]
   Genes: potE [b0692] or puuP [b1296]

89. Shikimate transport in via proton symport (periplasm)
   H+ [periplasm] + Shikimate [periplasm] => H+ [cytosol] + Shikimate [cytosol]
   Genes: shiA [b1981]

90. L-threonine transport via ABC system (periplasm)
   ATP C10H12N5O13P3 [cytosol] + H2O [cytosol] + L-Threonine [periplasm] => ADP C10H12N5O10P2 [cytosol] + H+ [cytosol] + Phosphate [cytosol] + L-Threonine [cytosol]
   Genes: livF [b3454] and livG [b3455] and livM [b3456] and livH [b3457] and livJ [b3460]

91. L-threonine  via sodium symport (periplasm)
   Sodium [periplasm] + L-Threonine [periplasm] => Sodium [cytosol] + L-Threonine [cytosol]
   Genes: sstT [b3089]

92. Sulfoacetate transport via ABC system (periplasm)
   ATP C10H12N5O13P3 [cytosol] + H2O [cytosol] + Sulfoacetate [periplasm] => ADP C10H12N5O10P2 [cytosol] + H+ [cytosol] + Phosphate [cytosol] + Sulfoacetate [cytosol]
   Genes: ssuB [b0933] and ssuC [b0934] and ssuA [b0936]

93. D-tartrate transport via proton symport (3 H) (periplasm)
   3 H+ [periplasm] + D-tartrate [periplasm] => 3 H+ [cytosol] + D-tartrate [cytosol]
   Genes: dcuB [b4123]

94. Taurine transport via ABC system (periplasm), EC 3.6.3.36
   ATP C10H12N5O13P3 [cytosol] + H2O [cytosol] + Taurine C2H7NO3S [periplasm] => ADP C10H12N5O10P2 [cytosol] + H+ [cytosol] + Phosphate [cytosol] + Taurine C2H7NO3S [cytosol]
   Genes: tauA [b0365] and tauB [b0366] and tauC [b0367]

95. L-tryptophan reversible transport via proton symport (periplasm)
   H+ [periplasm] + L-Tryptophan [periplasm] <=> H+ [cytosol] + L-Tryptophan [cytosol]
   Genes: aroP [b0112] or yddG [b1473] or mtr [b3161] or tnaB [b3709]

96. L-valine transport via ABC system (periplasm)
   ATP C10H12N5O13P3 [cytosol] + H2O [cytosol] + L-Valine [periplasm] => ADP C10H12N5O10P2 [cytosol] + H+ [cytosol] + Phosphate [cytosol] + L-Valine [cytosol]
   Genes: livF [b3454] and livG [b3455] and livM [b3456] and livH [b3457] and livJ [b3460]

97. L-valine reversible transport via proton symport (periplasm)
   H+ [periplasm] + L-Valine [periplasm] <=> H+ [cytosol] + L-Valine [cytosol]
   Genes: brnQ [b0401] or (ygaZ [b2682] and ygaH [b2683])

98. Xanthine transport in via proton symport (periplasm)
   H+ [periplasm] + Xanthine [periplasm] => H+ [cytosol] + Xanthine [cytosol]
   Genes: xanQ [b2882] or xanP [b3654]

99. D-ribose transport via ABC system (periplasm), EC 3.6.3.17
   ATP C10H12N5O13P3 [cytosol] + H2O [cytosol] + D-Ribose [periplasm] => ADP C10H12N5O10P2 [cytosol] + H+ [cytosol] + Phosphate [cytosol] + D-Ribose [cytosol]
   Genes: (alsC [b4086] and alsA [b4087] and alsB [b4088]) or (rbsD [b3748] and rbsA [b3749] and rbsC [b3750] and rbsB [b3751]) or (ytfQ [b4227] and ytfT [b4230] and yjfF [b4231] and ytfR [b4485])

100. D-xylose transport in via proton symport (periplasm)
   H+ [periplasm] + D-Xylose [periplasm] => H+ [cytosol] + D-Xylose [cytosol]
   Genes: xylE [b4031]

101. Uracil transport in via proton symport (periplasm)
   H+ [periplasm] + Uracil [periplasm] <=> H+ [cytosol] + Uracil [cytosol]
   Genes: rutG [b1006]

102. Urea transport via facilitate diffusion (periplasm)
   Urea CH4N2O [periplasm] <=> Urea CH4N2O [cytosol]
   Genes: glpF [b3927]

103. Formate transport via proton symport (uptake only, periplasm)
   Formate [periplasm] + H+ [periplasm] => Formate [cytosol] + H+ [cytosol]
   Genes: focA [b0904] or focB [b2492]

104. Formate transport via diffusion (cytoplasm to periplasm)
   Formate [cytosol] => Formate [periplasm]
   Genes: focA [b0904] or focB [b2492]

105. Lactose transport via proton aniport (periplasm)
   H+ [periplasm] + Lactose C12H22O11 [cytosol] => H+ [cytosol] + Lactose C12H22O11 [periplasm]
   Genes: setA [b0070] or ydeA [b1528] or setB [b2170]

106. Lactose transport via proton symport (periplasm)
   H+ [periplasm] + Lactose C12H22O11 [periplasm] <=> H+ [cytosol] + Lactose C12H22O11 [cytosol]
   Genes: lacY [b0343]

107. Succinate:aspartate antiporter (periplasm)
   L-Aspartate [periplasm] + Succinate [cytosol] => L-Aspartate [cytosol] + Succinate [periplasm]
   Genes: dcuC [b0621] or dcuB [b4123] or dcuA [b4138] Closed in the default model.

108. Succintate transport via proton symport (3 H) (periplasm)
   3 H+ [periplasm] + Succinate [periplasm] => 3 H+ [cytosol] + Succinate [cytosol]
   Genes: dcuB [b4123] or dcuA [b4138]

109. Succinate transport out via proton antiport (periplasm)
   H+ [periplasm] + Succinate [cytosol] => H+ [cytosol] + Succinate [periplasm]

110. Succinate:fumarate antiporter (periplasm)
   Fumarate [periplasm] + Succinate [cytosol] => Fumarate [cytosol] + Succinate [periplasm]
   Genes: dcuC [b0621] or dcuB [b4123] or dcuA [b4138] Closed in the default model.

111. Succinate:malate antiporter (periplasm)
   L-Malate [periplasm] + Succinate [cytosol] => L-Malate [cytosol] + Succinate [periplasm]
   Genes: dcuC [b0621] or dcuB [b4123] or dcuA [b4138] Closed in the default model.

112. Succinate:D-tartrate antiporter (periplasm)
   Succinate [cytosol] + D-tartrate [periplasm] => Succinate [periplasm] + D-tartrate [cytosol]
   Genes: dcuB [b4123] Closed in the default model.